Pathway: Taurine and hypotaurine metabolism - Enterobacter hormaechei subsp. xiangfangensis 34399
KEGG pathway eclx00430
Organism: Enterobacter hormaechei subsp. xiangfangensis 34399 (Prokaryotes > Bacteria > Enterobacteria > Enterobacter)
The steps and any description are KEGG's general ones. This genome's genes are matched to them by orthology.
Class: Metabolism > Metabolism of other amino acids

[Phosphate acetyltransferase-acetate kinase pathway, acetyl-CoA => acetate (module M00579, complete in this genome)]
1. Acetyl-CoA <=> Acetyl phosphate. Acetyl-CoA + Orthophosphate <=> CoA + Acetyl phosphate (R00230, EC 2.3.1.8). Catalysed by phosphate acetyltransferase: LI66_15400.
2. Acetyl phosphate <=> Acetate. ATP + Acetate <=> ADP + Acetyl phosphate (R00315, EC 2.7.2.1). Catalysed by acetate kinase: LI66_15395.

[Further reactions]
Taurine => 5-L-Glutamyl-taurine. (5-L-Glutamyl)-peptide + Taurine <=> Peptide + 5-L-Glutamyl-taurine (R01687, EC 2.3.2.2). Catalysed by gamma-glutamyltranspeptidase / glutathione hydrolase: ggt (LI66_21155).
Taurine => Aminoacetaldehyde + Sulfite. Taurine + 2-Oxoglutarate + Oxygen <=> Sulfite + Aminoacetaldehyde + Succinate + CO2 (R05320, EC 1.14.11.17). Catalysed by taurine dioxygenase: tauD (LI66_04525).

[Modules complete in this genome]
Phosphate acetyltransferase-acetate kinase pathway, acetyl-CoA => acetate (M00579)
